# Metabolic pathways - Pistacia vera (pistachio) (part 8 of 13)
KEGG pathway pvy01100
Organism: Pistacia vera (pistachio) (Eukaryotes > Plants > Eudicots > Sumac family)
Derived from the reference map by orthology, which does not show that the pathway is active here.

## Further reactions
* D-Mannose <=> D-Mannose 6-phosphate. ATP + D-Mannose <=> ADP + D-Mannose 6-phosphate (R01326, EC 2.7.1.1). Catalysed by hexokinase: 116104887, 116108526, 116113731, 116134170, 116134171, 116141851, 116142495.
* Lactosylceramide <=> Globotriaosylceramide. UDP-D-galactose + Lactosylceramide <=> UDP + Globotriaosylceramide (R05960, EC 2.4.1.228). Catalysed by lactosylceramide 4-alpha-galactosyltransferase: 116108748, 116119642, 116119668, 116133248, 116133751, 116133752.
* UDP-glucuronate <=> UDP-D-galacturonate (R01385, EC 5.1.3.6). Catalysed by UDP-glucuronate 4-epimerase: 116112229, 116117205, 116124301, 116128194, 116143757.
* Hexadecanoic acid <=> Palmitoyl-CoA. ATP + Hexadecanoic acid + CoA <=> AMP + Palmitoyl-CoA + Diphosphate (R01280, EC 6.2.1.3). Catalysed by long-chain-fatty-acid---CoA ligase: 116113813, 116118849, 116119382, 116119383, 116123538, 116128609, 116131730, 116132619, 116132951, 116135037, 116139718.
* Ubiquinone + NADH + H+ => Ubiquinol + NAD+. Ubiquinone + NADH + H+ + 4 H+ <=> Ubiquinol + NAD+ + 4 H+ (R11945, EC 7.1.1.2). Catalysed by NADH-ubiquinone oxidoreductase chain 3: 116120443; NADH dehydrogenase (ubiquinone) Fe-S protein 1: 116118004; NADH dehydrogenase (ubiquinone) Fe-S protein 7: 116123281, 116143968; NADH dehydrogenase (ubiquinone) Fe-S protein 8: 116137143; NADH dehydrogenase (ubiquinone) flavoprotein 1: 116126439; NADH dehydrogenase (ubiquinone) flavoprotein 2: 116128351; NAD(P)H-quinone oxidoreductase subunit 1: ndhA (33127517); NAD(P)H-quinone oxidoreductase subunit 2: 116127445, ndhB (33127521), ndhB (33127571); NAD(P)H-quinone oxidoreductase subunit 3: ndhC (33127510); NAD(P)H-quinone oxidoreductase subunit 4: ndhD (33127503); NAD(P)H-quinone oxidoreductase subunit 4L: ndhE (33127538); NAD(P)H-quinone oxidoreductase subunit 5: ndhF (33127589); NAD(P)H-quinone oxidoreductase subunit 6: ndhG (33127531); NAD(P)H-quinone oxidoreductase subunit H: ndhH (33127481); NAD(P)H-quinone oxidoreductase subunit I: ndhI (33127515); NAD(P)H-quinone oxidoreductase subunit J: ndhJ (33127582); NAD(P)H-quinone oxidoreductase subunit K: ndhK (33127520).
* Ubiquinone + Succinate <=> Ubiquinol + Fumarate (R13223, EC 1.3.5.1). Catalysed by succinate dehydrogenase (ubiquinone) flavoprotein subunit: 116113018, 116113091; succinate dehydrogenase (ubiquinone) iron-sulfur subunit: 116107816, 116123444.
* D-Ribose 5-phosphate <=> 5-Phospho-alpha-D-ribose 1-diphosphate. ATP + D-Ribose 5-phosphate <=> AMP + 5-Phospho-alpha-D-ribose 1-diphosphate (R01049, EC 2.7.6.1). Catalysed by ribose-phosphate pyrophosphokinase: 116104970, 116117997, 116138409.
* (Glc)3 (GlcNAc)2 (Man)9 (PP-Dol)1 + Protein asparagine <=> Dolichyl diphosphate + (Glc)3 (GlcNAc)2 (Man)9 (Asn)1. Protein asparagine + G00008 <=> Dolichyl diphosphate + G00009 (R05976, EC 2.4.99.18). Catalysed by dolichyl-diphosphooligosaccharide---protein glycosyltransferase subunit 4: 116128853, 116134448, 116141747; dolichyl-diphosphooligosaccharide---protein glycosyltransferase: 116108555, 116116038; dolichyl-diphosphooligosaccharide---protein glycosyltransferase subunit 1 (ribophorin I): 116109792, 116115413, 116128654; dolichyl-diphosphooligosaccharide---protein glycosyltransferase subunit 2 (ribophorin II): 116143129; dolichyl-diphosphooligosaccharide---protein glycosyltransferase subunit DAD1/OST2: 116108634; dolichyl-diphosphooligosaccharide---protein glycosyltransferase subunit DDOST/WBP1: 116125474.
* ADP + Orthophosphate <=> ATP + H2O. ATP + H2O <=> ADP + Orthophosphate (R00086, EC 3.6.1.15, 3.6.1.5). Catalysed by apyrase: 116106057, 116132828; nucleoside-triphosphatase: 116127761, 116127763; apyrase: 116120713.
* Plastoquinol + Oxidized plastocyanin => Plastoquinone + Reduced plastocyanin. Plastoquinol + 2 Oxidized plastocyanin + 2 H+ <=> Plastoquinone + 2 Reduced plastocyanin + 4 H+ (R03817, EC 7.1.1.6). Catalysed by cytochrome b6-f complex iron-sulfur subunit: 116141722, 116144315.
* Plastoquinone + H2O => Plastoquinol + Oxygen. 2 H2O + 2 Plastoquinone + 4 hn <=> Oxygen + 2 Plastoquinol (R09503, EC 1.10.3.9). Catalysed by photosystem II P680 reaction center D1 protein: psbA (33127471); photosystem II P680 reaction center D2 protein: psbD (33127591).
* Reduced plastocyanin + Oxidized ferredoxin => Oxidized plastocyanin + Reduced ferredoxin. Reduced plastocyanin + Oxidized ferredoxin + hn <=> Oxidized plastocyanin + Reduced ferredoxin (R09542, EC 1.97.1.12). Catalysed by photosystem I P700 chlorophyll a apoprotein A1: psaA (33127482); photosystem I P700 chlorophyll a apoprotein A2: psaB (33127532); photosystem I iron-sulfur center: psaC (33127497).
* D-Ribose 5-phosphate + D-Glyceraldehyde 3-phosphate + L-Glutamine <=> Pyridoxal phosphate. D-Ribose 5-phosphate + D-Glyceraldehyde 3-phosphate + L-Glutamine <=> Pyridoxal phosphate + L-Glutamate + 3 H2O + Orthophosphate (R10089, EC 4.3.3.6). Catalysed by pyridoxal 5'-phosphate synthase pdxS subunit: 116110609, 116110611, 116115159, 116129462; pyridoxal 5'-phosphate synthase pdxT subunit: 116114445.
* L-Lysine <=> N6-(L-1,3-Dicarboxypropyl)-L-lysine. N6-(L-1,3-Dicarboxypropyl)-L-lysine + NADP+ + H2O <=> L-Lysine + 2-Oxoglutarate + NADPH + H+ (R00716, EC 1.5.1.8). Catalysed by alpha-aminoadipic semialdehyde synthase: 116114036, 116118520.
* N6-(L-1,3-Dicarboxypropyl)-L-lysine <=> L-2-Aminoadipate 6-semialdehyde. N6-(L-1,3-Dicarboxypropyl)-L-lysine + NAD+ + H2O <=> L-Glutamate + L-2-Aminoadipate 6-semialdehyde + NADH + H+ (R02313, EC 1.5.1.9). Catalysed by alpha-aminoadipic semialdehyde synthase: 116114036, 116118520.
* L-2-Aminoadipate 6-semialdehyde <=> L-2-Aminoadipate. L-2-Aminoadipate 6-semialdehyde + NAD+ + H2O <=> L-2-Aminoadipate + NADH + H+ (R03102, EC 1.2.1.31). Catalysed by aldehyde dehydrogenase family 7 member A1: 116120273.
* L-2-Aminoadipate 6-semialdehyde <=> L-2-Aminoadipate. L-2-Aminoadipate 6-semialdehyde + NADP+ + H2O <=> L-2-Aminoadipate + NADPH + H+ (R03103, EC 1.2.1.31). Catalysed by aldehyde dehydrogenase family 7 member A1: 116120273.
* 2-Oxoadipate <=> Glutaryl-CoA. 2-Oxoadipate + CoA + NAD+ <=> Glutaryl-CoA + CO2 + NADH + H+ (R01933, EC 1.2.1.-). Catalysed by dihydrolipoyl dehydrogenase: 116110904, 116122790, 116122832; 2-oxoglutarate dehydrogenase E2 component (dihydrolipoamide succinyltransferase): 116133942, 116143235.
* Malonyl-[acyl-carrier protein] + Hexadecanoyl-[acp] <=> 3-Oxostearoyl-[acp]. Hexadecanoyl-[acp] + Malonyl-[acyl-carrier protein] <=> 3-Oxostearoyl-[acp] + Acyl-carrier protein + CO2 (R07762, EC 2.3.1.179). Catalysed by 3-oxoacyl-[acyl-carrier-protein] synthase II: 116112508, 116117966, 116118412, 116120278, 116130937, 116130942, 116138070, 116139392.
* 3-Oxostearoyl-[acp] <=> (3R)-3-Hydroxyoctadecanoyl-[acyl-carrier protein]. 3-Oxostearoyl-[acp] + NADPH + H+ <=> (3R)-3-Hydroxyoctadecanoyl-[acyl-carrier protein] + NADP+ (R07763, EC 1.1.1.100). Catalysed by 3-oxoacyl-[acyl-carrier protein] reductase: 116113569, 116123113, 116123126, 116128344, 116128417.
* (3R)-3-Hydroxyoctadecanoyl-[acyl-carrier protein] <=> (2E)-Octadecenoyl-[acp]. (3R)-3-Hydroxyoctadecanoyl-[acyl-carrier protein] <=> (2E)-Octadecenoyl-[acp] + H2O (R07764, EC 2.3.1.-, 4.2.1.-). Catalysed by 3-hydroxyacyl-[acyl-carrier-protein] dehydratase: 116109099.
* (2E)-Octadecenoyl-[acp] <=> Octadecanoyl-[acyl-carrier protein]. (2E)-Octadecenoyl-[acp] + NADH + H+ <=> Octadecanoyl-[acyl-carrier protein] + NAD+ (R07765, EC 1.3.1.9). Catalysed by enoyl-[acyl-carrier protein] reductase I: 116136622, 116141706.
* Octadecanoyl-[acyl-carrier protein] <=> Octadecanoic acid. Octadecanoyl-[acyl-carrier protein] + H2O <=> Acyl-carrier protein + Octadecanoic acid (R08163, EC 3.1.2.14). Catalysed by fatty acyl-ACP thioesterase A: 116144232, 116144247.
* Octanoyl-[acp] <=> Octanoic acid. Octanoyl-[acp] + H2O <=> Acyl-carrier protein + Octanoic acid (R08157, EC 3.1.2.21). Catalysed by fatty acyl-ACP thioesterase B: 116105440, 116118105, 116118107, 116121683, 116121693, 116121983, 116124154, 116143815.
* Decanoyl-[acp] <=> Decanoic acid. Decanoyl-[acp] + H2O <=> Acyl-carrier protein + Decanoic acid (R08158, EC 3.1.2.21). Catalysed by fatty acyl-ACP thioesterase B: 116105440, 116118105, 116118107, 116121683, 116121693, 116121983, 116124154, 116143815.
* Tetradecanoyl-[acp] <=> Tetradecanoic acid. Tetradecanoyl-[acp] + H2O <=> Acyl-carrier protein + Tetradecanoic acid (R08159, EC 3.1.2.14). Catalysed by fatty acyl-ACP thioesterase B: 116105440, 116118105, 116118107, 116121683, 116121693, 116121983, 116124154, 116143815.
* Hexadecanoyl-[acp] <=> Hexadecanoic acid. Hexadecanoyl-[acp] + H2O <=> Acyl-carrier protein + Hexadecanoic acid (R01706, EC 3.1.2.14). Catalysed by fatty acyl-ACP thioesterase B: 116105440, 116118105, 116118107, 116121683, 116121693, 116121983, 116124154, 116143815.
* Hexadecanoic acid <=> Palmitoyl-CoA. Palmitoyl-CoA + H2O <=> CoA + Hexadecanoic acid (R01274, EC 3.1.2.2, 3.1.2.22). Catalysed by acyl-coenzyme A thioesterase 1/2/4: 116142639; palmitoyl-protein thioesterase: 116105627, 116146428, 116146471.
* Palmitoyl-CoA + Retinol <=> CoA + Retinyl palmitate (R02367, EC 2.3.1.76). Catalysed by diacylglycerol O-acyltransferase 1: 116113684.
* Retinol <=> Retinal. Retinol + NAD+ <=> Retinal + NADH + H+ (R02124, EC 1.1.1.1). Catalysed by alcohol dehydrogenase: 116114734, 116121212; S-(hydroxymethyl)glutathione dehydrogenase / alcohol dehydrogenase: 116112645, 116112646, 116112650, 116113284, 116118996, 116122234, 116123819, 116142510, 116144791.
* Links beta-Carotene and Zeaxanthin. beta-Carotene + 4 Reduced ferredoxin + 2 H+ + 2 Oxygen <=> Zeaxanthin + 4 Oxidized ferredoxin + 2 H2O (R09747, EC 1.14.15.24). Catalysed by beta-carotene 3-hydroxylase: 116107134.
* Links Retinol and Retinyl ester. Acyl-CoA + Retinol <=> CoA + Retinyl ester (R02366, EC 2.3.1.76). Catalysed by diacylglycerol O-acyltransferase 1: 116113684.
* 11-cis-Retinol <=> 11-cis-Retinyl palmitate. Palmitoyl-CoA + 11-cis-Retinol <=> CoA + 11-cis-Retinyl palmitate (R08381, EC 2.3.1.76). Catalysed by diacylglycerol O-acyltransferase 1: 116113684.
* Retinol <=> Retinal. Retinol + NADP+ <=> Retinal + NADPH + H+ (R08379, EC 1.1.1.300, 1.1.1.-). Catalysed by dehydrogenase/reductase SDR family member 4: 116137566.
* Hexadecanoic acid <=> 16-Hydroxypalmitate. Hexadecanoic acid + [Reduced NADPH---hemoprotein reductase] + Oxygen <=> 16-Hydroxypalmitate + [Oxidized NADPH---hemoprotein reductase] + H2O (R09451, EC 1.14.14.80, 1.14.-.-). Catalysed by fatty acid omega-hydroxylase: 116134090, 116134295; long-chain fatty acid omega-monooxygenase: 116146655.
* CoA <=> Acyl-carrier protein. CoA + Apo-[acyl-carrier protein] <=> Adenosine 3',5'-bisphosphate + Acyl-carrier protein (R01625, EC 2.7.8.-). Catalysed by 4'-phosphopantetheinyl transferase: 116116246, 116137287, 116140188, 116141398.
* Pantetheine 4'-phosphate <=> Dephospho-CoA. Dephospho-CoA + H2O <=> Pantetheine 4'-phosphate + AMP (R03036, EC 3.6.1.9). Catalysed by ectonucleotide pyrophosphatase/phosphodiesterase family member 1/3: 116110307, 116110319.
* Hexadecanoyl-[acp] <=> Hexadecenoyl-[acyl-carrier protein]. Hexadecanoyl-[acp] + 2 Reduced ferredoxin + Oxygen + 2 H+ <=> Hexadecenoyl-[acyl-carrier protein] + 2 Oxidized ferredoxin + 2 H2O (R08161, EC 1.14.19.2). Catalysed by acyl-[acyl-carrier protein] desaturase: 116117531, 116118899, 116118900, 116118901, 116118902, 116118903, 116118906, 116124812, 116124823, 116140283, 116140289, 116140291, 116140292.
* Hexadecenoyl-[acyl-carrier protein] <=> (9Z)-Hexadecenoic acid. Hexadecenoyl-[acyl-carrier protein] + H2O <=> Acyl-carrier protein + (9Z)-Hexadecenoic acid (R08162, EC 3.1.2.14). Catalysed by fatty acyl-ACP thioesterase A: 116144232, 116144247.
* Acetyl-CoA <=> Malonyl-CoA. Malonyl-CoA <=> Acetyl-CoA + CO2 (R00233, EC 4.1.1.9). Catalysed by malonyl-CoA decarboxylase: 116118263.
* Malonyl-CoA <=> Very-long-chain 3-oxoacyl-CoA. Very-long-chain acyl-CoA + Malonyl-CoA <=> Very-long-chain 3-oxoacyl-CoA + CO2 + CoA (R10825, EC 2.3.1.199). Catalysed by 3-ketoacyl-CoA synthase: 116105271, 116106909, 116107941, 116108985, 116112221, 116112264, 116114125, 116115714, 116118792, 116119415, 116120148, 116122685, 116130821, 116130838, 116131140, 116135618, 116136949, 116140818, 116143544, 116145731.
* Acetoacetyl-CoA <=> (S)-3-Hydroxybutanoyl-CoA. (S)-3-Hydroxybutanoyl-CoA + NADP+ <=> Acetoacetyl-CoA + NADPH + H+ (R01976, EC 1.1.1.157). Catalysed by 3-hydroxybutyryl-CoA dehydrogenase: 116124981, 116124987.
* beta-Sitosterol <=> Stigmasterol. beta-Sitosterol + NADPH + H+ + Oxygen <=> Stigmasterol + NADP+ + 2 H2O (R07489, EC 1.14.19.41). Catalysed by sterol 22-desaturase: 116141721.
* Episterol <=> 5,7,24(28)-Ergostatrienol. Episterol + 2 Ferrocytochrome b5 + Oxygen + 2 H+ <=> 5,7,24(28)-Ergostatrienol + 2 Ferricytochrome b5 + 2 H2O (R07505). Catalysed by Delta7-sterol 5-desaturase: 116132598.
* 24-Methylenecholesterol <=> 24-epi-Campesterol. 24-Methylenecholesterol + NADPH + H+ <=> 24-epi-Campesterol + NADP+ (R11096, EC 1.3.1.-). Catalysed by Delta24-sterol reductase: 116131702.
* 24-epi-Campesterol <=> Brassicasterol. 24-epi-Campesterol + NADPH + H+ + Oxygen <=> Brassicasterol + NADP+ + 2 H2O (R11097, EC 1.14.19.41). Catalysed by sterol 22-desaturase: 116141721.
* Carnosine <=> beta-Alanyl-N(pi)-methyl-L-histidine. S-Adenosyl-L-methionine + Carnosine <=> S-Adenosyl-L-homocysteine + beta-Alanyl-N(pi)-methyl-L-histidine (R02144, EC 2.1.1.22). Catalysed by carnosine N-methyltransferase: 116114396.
* Methylmalonate <=> (R)-Methylmalonyl-CoA. Methylmalonate + CoA + ATP <=> (R)-Methylmalonyl-CoA + AMP + Diphosphate (R03383, EC 6.2.1.-). Catalysed by malonyl-CoA/methylmalonyl-CoA synthetase: 116136235.
* Propanoyl-CoA <=> 2-Methylacetoacetyl-CoA. Propanoyl-CoA + Acetyl-CoA <=> CoA + 2-Methylacetoacetyl-CoA (R00927, EC 2.3.1.16). Catalysed by acetyl-CoA acyltransferase 1: 116107329, 116136762.
* Propanoyl-CoA <=> Enzyme N6-(S-propyldihydrolipoyl)lysine. Propanoyl-CoA + Enzyme N6-(dihydrolipoyl)lysine <=> CoA + Enzyme N6-(S-propyldihydrolipoyl)lysine (R10998, EC 2.3.1.168). Catalysed by 2-oxoisovalerate dehydrogenase E2 component (dihydrolipoyl transacylase): 116135632.
* L-Glutamate <=> L-Glutamine. L-Glutamine + H2O <=> L-Glutamate + Ammonia (R00256, EC 6.3.5.5). Catalysed by carbamoyl-phosphate synthase large subunit: 116139188, 116139189.
* 2-Oxoglutaramate <=> 2-Oxoglutarate. 2-Oxoglutaramate + H2O <=> 2-Oxoglutarate + Ammonia (R00269, EC 3.5.1.3). Catalysed by omega-amidase: 116120006, 116120029, 116124697, 116141733.
* 2-Oxoglutarate <=> L-Glutamate. 2 L-Glutamate + NAD+ <=> L-Glutamine + 2-Oxoglutarate + NADH + H+ (R00093, EC 1.4.1.14). Catalysed by glutamate synthase (NADH): 116133280.
* L-Glutamate <=> (S)-1-Pyrroline-5-carboxylate. (S)-1-Pyrroline-5-carboxylate + NAD+ + 2 H2O <=> L-Glutamate + NADH + H+ (R00707, EC 1.2.1.88). Catalysed by 1-pyrroline-5-carboxylate dehydrogenase: 116110255.
* 2-Oxoglutarate <=> L-Glutamate. L-Glutamate + NAD+ + H2O <=> 2-Oxoglutarate + Ammonia + NADH + H+ (R00243, EC 1.4.1.3). Catalysed by glutamate dehydrogenase (NAD(P)+): 116117577, 116123088, 116128398, 116133122.
* Glyoxylate <=> Glycolate. Glycolate + NADP+ <=> Glyoxylate + NADPH + H+ (R00465, EC 1.1.1.79). Catalysed by glyoxylate/hydroxypyruvate reductase: 116109359, 116109360, 116115437, 116115440, 116122840, 116126189, 116126202, 116126208, 116126230, 116144034, 116144068; glyoxylate/succinic semialdehyde reductase: 116139968, 116145001.
* (4R)-4-Hydroxy-2-oxoglutarate <=> L-erythro-4-Hydroxyglutamate. L-erythro-4-Hydroxyglutamate + 2-Oxoglutarate <=> (4R)-4-Hydroxy-2-oxoglutarate + L-Glutamate (R05052, EC 2.6.1.1). Catalysed by aspartate aminotransferase, chloroplastic: 116138028; aspartate aminotransferase, cytoplasmic: 116116785, 116141103, 116141118; aspartate aminotransferase, mitochondrial: 116122924, 116132266.
* L-erythro-4-Hydroxyglutamate <=> L-1-Pyrroline-3-hydroxy-5-carboxylate. L-1-Pyrroline-3-hydroxy-5-carboxylate + NAD+ + 2 H2O <=> L-erythro-4-Hydroxyglutamate + NADH + H+ (R04444, EC 1.2.1.88). Catalysed by 1-pyrroline-5-carboxylate dehydrogenase: 116110255.
* L-erythro-4-Hydroxyglutamate <=> L-1-Pyrroline-3-hydroxy-5-carboxylate. L-1-Pyrroline-3-hydroxy-5-carboxylate + NADP+ + 2 H2O <=> L-erythro-4-Hydroxyglutamate + NADPH + H+ (R04445, EC 1.2.1.88). Catalysed by 1-pyrroline-5-carboxylate dehydrogenase: 116110255.
* L-erythro-4-Hydroxyglutamate <=> L-4-Hydroxyglutamate semialdehyde. L-erythro-4-Hydroxyglutamate + NADH + H+ <=> L-4-Hydroxyglutamate semialdehyde + NAD+ + H2O (R05051, EC 1.2.1.88). Catalysed by 1-pyrroline-5-carboxylate dehydrogenase: 116110255.
* L-Serine + Glyoxylate <=> Glycine + Hydroxypyruvate. L-Serine + Pyruvate <=> Hydroxypyruvate + L-Alanine (R00585, EC 2.6.1.51). Catalysed by alanine-glyoxylate transaminase / serine-glyoxylate transaminase / serine-pyruvate transaminase: 116135581.
* Pyridoxine <=> Pyridoxine phosphate. ATP + Pyridoxine <=> ADP + Pyridoxine phosphate (R01909, EC 2.7.1.35). Catalysed by pyridoxine kinase: 116117583, 116134736.
* Pyridoxine <=> Pyridoxine phosphate. Pyridoxine + Orthophosphate <=> Pyridoxine phosphate + H2O (R01911, EC 3.1.3.74). Catalysed by pyridoxal phosphate phosphatase PHOSPHO2: 116110303, 116115835, 116115860.
* Glycine <=> L-Threonine. L-Threonine <=> Glycine + Acetaldehyde (R00751, EC 4.1.2.48). Catalysed by threonine aldolase: 116107347.
* Hydrogen cyanide + L-Cysteine <=> 3-Cyano-L-alanine. L-Cysteine + Hydrogen cyanide <=> Hydrogen sulfide + 3-Cyano-L-alanine (R03524, EC 4.4.1.9). Catalysed by L-3-cyanoalanine synthase/ cysteine synthase: 116134250.
* 3-Cyano-L-alanine <=> L-Aspartate. 3-Cyano-L-alanine + 2 H2O <=> L-Aspartate + Ammonia (R00486, EC 3.5.5.4). Catalysed by beta-cyano-L-alanine hydratase/nitrilase: 116105637.
* Acetate <=> Acetyl adenylate. ATP + Acetate <=> Diphosphate + Acetyl adenylate (R00316, EC 6.2.1.1). Catalysed by acetyl-CoA synthetase: 116119239; acetate/butyrate---CoA ligase: 116122776, 116122829.
* Acetyl adenylate <=> Acetyl-CoA. Acetyl adenylate + CoA <=> AMP + Acetyl-CoA (R00236, EC 6.2.1.1). Catalysed by acetyl-CoA synthetase: 116119239; acetate/butyrate---CoA ligase: 116122776, 116122829.
* Acetaldehyde <=> Acetate. Acetaldehyde + NAD+ + H2O <=> Acetate + NADH + H+ (R00710, EC 1.2.1.3). Catalysed by aldehyde dehydrogenase (NAD+): 116108488, 116112922, 116118005, 116118956, 116121347, 116122879, 116131598, 116135665; aldehyde dehydrogenase family 7 member A1: 116120273.
* (R)-Lactate <=> Methylglyoxal. (R)-Lactate <=> Methylglyoxal + H2O (R09796, EC 4.2.1.130). Catalysed by D-lactate dehydratase: 116124576, 116124585.
* Pyruvate <=> (R)-Lactate. (R)-Lactate + 2 Ferricytochrome c <=> Pyruvate + 2 Ferrocytochrome c + 2 H+ (R00197, EC 1.1.2.4). Catalysed by D-lactate dehydrogenase (cytochrome): 116142332, 116142334, 116142335.
* Acetyl phosphate <=> Acetate. Acetyl phosphate + H2O <=> Acetate + Orthophosphate (R00317, EC 3.6.1.7). Catalysed by acylphosphatase: 116114560, 116114567.
* Pyruvate <=> Acetyl-CoA. Pyruvate + CoA + NAD+ <=> Acetyl-CoA + CO2 + NADH + H+ (R00209, EC 1.2.1.104). Catalysed by pyruvate dehydrogenase E1 component subunit alpha: 116109036, 116117220, 116117249, 116141137; pyruvate dehydrogenase E1 component subunit beta: 116105193, 116105209, 116135742, 116140747, 116140756, 116140759; dihydrolipoyl dehydrogenase: 116110904, 116122790, 116122832; pyruvate dehydrogenase E2 component (dihydrolipoyllysine-residue acetyltransferase): 116104853, 116107442, 116109794, 116136401, 116136980.
* Pyruvate <=> (S)-Lactate. (S)-Lactate + NAD+ <=> Pyruvate + NADH + H+ (R00703, EC 1.1.1.27). Catalysed by L-lactate dehydrogenase: 116120465.
* Pyruvate <=> L-Cysteine. L-Cysteine + H2O <=> Hydrogen sulfide + Pyruvate + Ammonia (R00782, EC 4.4.1.13, 4.4.1.28). Catalysed by cysteine-S-conjugate beta-lyase: 116116581, 116132336; L-cysteine desulfhydrase: 116136618, 116138149, 116138765, 116143214.
* L-Cystine <=> Thiocysteine. L-Cystine + H2O <=> Pyruvate + Ammonia + Thiocysteine (R02408, EC 4.4.1.13). Catalysed by cysteine-S-conjugate beta-lyase: 116116581, 116132336.
* L-Cysteate <=> 3-Sulfopyruvate. L-Cysteate + 2-Oxoglutarate <=> 3-Sulfopyruvate + L-Glutamate (R02433, EC 2.6.1.1). Catalysed by aspartate aminotransferase, chloroplastic: 116138028; aspartate aminotransferase, cytoplasmic: 116116785, 116141103, 116141118; aspartate aminotransferase, mitochondrial: 116122924, 116132266.
* D-Cysteine <=> Pyruvate. D-Cysteine + H2O <=> Hydrogen sulfide + Ammonia + Pyruvate (R01874, EC 4.4.1.15). Catalysed by D-cysteine desulfhydrase: 116122112, 116122168, 116144376.
* 3-Sulfinylpyruvate <=> 3-Sulfino-L-alanine. 3-Sulfino-L-alanine + 2-Oxoglutarate <=> 3-Sulfinylpyruvate + L-Glutamate (R02619, EC 2.6.1.1). Catalysed by aspartate aminotransferase, chloroplastic: 116138028; aspartate aminotransferase, cytoplasmic: 116116785, 116141103, 116141118; aspartate aminotransferase, mitochondrial: 116122924, 116132266.
* L-Cysteine + [Enzyme]-cysteine <=> [Enzyme]-S-sulfanylcysteine. [Enzyme]-cysteine + L-Cysteine <=> [Enzyme]-S-sulfanylcysteine + L-Alanine (R07460, EC 2.8.1.7). Catalysed by cysteine desulfurase: 116118532, 116133707.
* 3-Sulfino-L-alanine <=> Hypotaurine. 3-Sulfino-L-alanine <=> Hypotaurine + CO2 (R02466, EC 4.1.1.15). Catalysed by glutamate decarboxylase: 116113526, 116122154, 116131519, 116142191.
* Taurine <=> L-Cysteate. L-Cysteate <=> Taurine + CO2 (R01682, EC 4.1.1.15). Catalysed by glutamate decarboxylase: 116113526, 116122154, 116131519, 116142191.
* Hypotaurine <=> Taurine. Hypotaurine + NADPH + H+ + Oxygen <=> Taurine + NADP+ + H2O (R12959, EC 1.8.1.-). Catalysed by dimethylaniline monooxygenase (N-oxide forming) / hypotaurine monooxygenase: 116108312, 116110152, 116112665, 116127927, 116127960, 116131073, 116138555, 116145736, 116145827.
* Mercaptopyruvate <=> L-Cysteine. L-Cysteine + 2-Oxoglutarate <=> Mercaptopyruvate + Glutamate (R00896, EC 2.6.1.1). Catalysed by aspartate aminotransferase, chloroplastic: 116138028; aspartate aminotransferase, cytoplasmic: 116116785, 116141103, 116141118; aspartate aminotransferase, mitochondrial: 116122924, 116132266.
* Phosphoenolpyruvate <=> Pyruvate. Nucleoside triphosphate + Pyruvate <=> NDP + Phosphoenolpyruvate (R02320, EC 2.7.1.40). Catalysed by pyruvate kinase: 116106910, 116107206, 116110196, 116120306, 116120382, 116123136, 116126782, 116128338, 116131132, 116133304, 116134620, 116136952.
* Oxaloacetate <=> L-Aspartate. L-Aspartate + H2O + Oxygen <=> Oxaloacetate + Ammonia + Hydrogen peroxide (R00357, EC 1.4.3.16). Catalysed by L-aspartate oxidase: 116123653.
* Glyoxylate <=> Glycolate. Glycolate + NAD+ <=> Glyoxylate + NADH + H+ (R00717, EC 1.1.1.29). Catalysed by glycerate dehydrogenase: 116108377.
* 2-Oxoglutarate <=> Succinyl-CoA. 2-Oxoglutarate + CoA + NAD+ <=> Succinyl-CoA + CO2 + NADH + H+ (R08549, EC 1.2.1.105). Catalysed by 2-oxoglutarate dehydrogenase E1 component: 116128801; dihydrolipoyl dehydrogenase: 116110904, 116122790, 116122832; 2-oxoglutarate dehydrogenase E2 component (dihydrolipoamide succinyltransferase): 116133942, 116143235.
* trans,trans-Farnesyl diphosphate <=> delta-Cadinene. trans,trans-Farnesyl diphosphate <=> delta-Cadinene + Diphosphate (R02311, EC 4.2.3.13). Catalysed by (+)-delta-cadinene synthase: 116143613; alpha-copaene/(+)-delta-cadinene synthase: 116142924, 116142925.
* trans,trans-Farnesyl diphosphate <=> Squalene. 2 trans,trans-Farnesyl diphosphate + NADPH + H+ <=> Squalene + 2 Diphosphate + NADP+ (R06223, EC 2.5.1.21). Catalysed by farnesyl-diphosphate farnesyltransferase: 116130012, 116130038, 116130072, 116134221.
* trans,trans-Farnesyl diphosphate <=> Nerolidol. trans,trans-Farnesyl diphosphate + H2O <=> Nerolidol + Diphosphate (R08374, EC 4.2.3.48). Catalysed by (3S,6E)-nerolidol synthase: 116111381, 116121150, 116145960.
* Lanosterol <=> 4,4-Dimethyl-5alpha-cholesta-8,14,24-trien-3beta-ol. Lanosterol + 6 Reduced ferredoxin + 6 H+ + 3 Oxygen <=> 4,4-Dimethyl-5alpha-cholesta-8,14,24-trien-3beta-ol + Formate + 6 Oxidized ferredoxin + 4 H2O (R12323, EC 1.14.15.36). Catalysed by sterol 14alpha-demethylase: 116125169, 116130907.
* Zymosterol <=> 5alpha-Cholesta-7,24-dien-3beta-ol (R04804, EC 5.3.3.5). Catalysed by cholestenol Delta-isomerase: 116110675.
* Desmosterol <=> Cholesterol. Cholesterol + NADP+ <=> Desmosterol + H+ + NADPH (R01457, EC 1.3.1.72). Catalysed by Delta24-sterol reductase: 116131702.
* 7-Dehydrodesmosterol <=> 7-Dehydrocholesterol. 7-Dehydrodesmosterol + NADPH + H+ <=> 7-Dehydrocholesterol + NADP+ (R07507, EC 1.3.1.72). Catalysed by Delta24-sterol reductase: 116131702.
* Lathosterol <=> 5alpha-Cholesta-7,24-dien-3beta-ol. Lathosterol + NADP+ <=> 5alpha-Cholesta-7,24-dien-3beta-ol + NADPH + H+ (R05703, EC 1.3.1.72). Catalysed by Delta24-sterol reductase: 116131702.
* 2-Methylpropanoyl-CoA <=> 2-Methylprop-2-enoyl-CoA. 2-Methylpropanoyl-CoA + Acceptor <=> 2-Methylprop-2-enoyl-CoA + Reduced acceptor (R02661, EC 1.3.8.7). Catalysed by acyl-CoA dehydrogenase: 116135628.
* 2-Methylprop-2-enoyl-CoA <=> (S)-3-Hydroxyisobutyryl-CoA. 2-Methylprop-2-enoyl-CoA + H2O <=> (S)-3-Hydroxyisobutyryl-CoA (R04224, EC 4.2.1.17). Catalysed by enoyl-CoA hydratase: 116115774.
* (S)-3-Hydroxyisobutyryl-CoA <=> (S)-3-Hydroxyisobutyrate. (S)-3-Hydroxyisobutyryl-CoA + H2O <=> CoA + (S)-3-Hydroxyisobutyrate (R05064, EC 3.1.2.4). Catalysed by 3-hydroxyisobutyryl-CoA hydrolase: 116114792, 116115118, 116118137, 116121977, 116134238, 116138060.
* (S)-3-Hydroxyisobutyrate <=> (S)-Methylmalonate semialdehyde. (S)-3-Hydroxyisobutyrate + NAD+ <=> (S)-Methylmalonate semialdehyde + NADH + H+ (R05066, EC 1.1.1.31). Catalysed by 3-hydroxyisobutyrate dehydrogenase: 116114113, 116120901, 116134112, 116140141; 3-hydroxyisobutyrate/3-hydroxypropionate dehydrogenase: 116107382.
* (S)-Methylmalonate semialdehyde <=> Propanoyl-CoA. (S)-Methylmalonate semialdehyde + CoA + NAD+ <=> Propanoyl-CoA + CO2 + NADH + H+ (R00935, EC 1.2.1.27). Catalysed by malonate-semialdehyde dehydrogenase (acetylating) / methylmalonate-semialdehyde dehydrogenase: 116140481, 116143846.
* (S)-Methylmalonate semialdehyde <=> Methylmalonate. (S)-Methylmalonate semialdehyde + NAD+ + H2O <=> Methylmalonate + NADH + H+ (R03869, EC 1.2.1.3). Catalysed by aldehyde dehydrogenase (NAD+): 116108488, 116112922, 116118005, 116118956, 116121347, 116122879, 116131598, 116135665; aldehyde dehydrogenase family 7 member A1: 116120273.
* 2-Methylpropanoyl-CoA <=> [Dihydrolipoyllysine-residue (2-methylpropanoyl)transferase] S-(2-methylpropanoyl)dihydrolipoyllysine. 2-Methylpropanoyl-CoA + Enzyme N6-(dihydrolipoyl)lysine <=> CoA + [Dihydrolipoyllysine-residue (2-methylpropanoyl)transferase] S-(2-methylpropanoyl)dihydrolipoyllysine (R02662, EC 2.3.1.168). Catalysed by 2-oxoisovalerate dehydrogenase E2 component (dihydrolipoyl transacylase): 116135632.
* (9Z,12Z,15Z)-Octadecatrienoic acid <=> Phosphatidylcholine. Phosphatidylcholine + H2O <=> 1-Acyl-sn-glycero-3-phosphocholine + (9Z,12Z,15Z)-Octadecatrienoic acid (R07859, EC 3.1.1.4). Catalysed by secretory phospholipase A2: 116106589, 116145465; TAG lipase / steryl ester hydrolase / phospholipase A2 / LPA acyltransferase: 116132742.
* Phosphatidylcholine <=> Phosphatidate. Phosphatidylcholine + H2O <=> Phosphatidate + Choline (R01310, EC 3.1.4.4). Catalysed by phospholipase D3/4: 116138018.
* (9Z,12Z,15Z)-Octadecatrienoic acid <=> Phosphatidylcholine. Phosphatidylcholine + H2O <=> 2-Acyl-sn-glycero-3-phosphocholine + (9Z,12Z,15Z)-Octadecatrienoic acid (R07860, EC 3.1.1.32). Catalysed by phospholipase A1: 116135959, 116136028; phospholipase A1: 116105763, 116107196, 116126560.
* Phenylpyruvate <=> 2-Hydroxyphenylacetate. Phenylpyruvate + Oxygen <=> 2-Hydroxyphenylacetate + CO2 (R01372, EC 1.13.11.27). Catalysed by 4-hydroxyphenylpyruvate dioxygenase: 116114947.
* Phenylpyruvate <=> 2-Hydroxy-3-phenylpropenoate (R01378, EC 5.3.2.1). Catalysed by phenylpyruvate tautomerase: 116118784, 116129766.
* 2-Phenylacetamide <=> Phenylacetic acid. 2-Phenylacetamide + H2O <=> Phenylacetic acid + Ammonia (R02540, EC 3.5.1.4). Catalysed by amidase: 116105668, 116105669, 116105670, 116118184, 116118186, 116118187, 116139836, 116139845, 116141957.
* 3-Fumarylpyruvate <=> Fumarate + Pyruvate. 3-Fumarylpyruvate + H2O <=> Fumarate + Pyruvate (R01085, EC 3.7.1.5). Catalysed by acylpyruvate hydrolase: 116135642, 116135643.
* L-Phenylalanine <=> Phenethylamine. L-Phenylalanine <=> Phenethylamine + CO2 (R00699, EC 4.1.1.28). Catalysed by aromatic-L-amino-acid/L-tryptophan decarboxylase: 116108066, 116121079, 116129050, 116136764, 116143682, 116144606, 116144741.
* L-Tyrosine + 3,4-Dihydroxy-L-phenylalanine <=> Dopaquinone. 3,4-Dihydroxy-L-phenylalanine + L-Tyrosine + Oxygen <=> Dopaquinone + 3,4-Dihydroxy-L-phenylalanine + H2O (R02078, EC 1.10.3.1). Catalysed by polyphenol oxidase: 116112285, 116112295, 116118143.
* 3-(4-Hydroxyphenyl)pyruvate <=> 2-Hydroxy-3-(4-hydroxyphenyl)propenoate (R03342, EC 5.3.2.1). Catalysed by phenylpyruvate tautomerase: 116118784, 116129766.
* Mandelonitrile <=> Hydrogen cyanide. Mandelonitrile <=> Hydrogen cyanide + Benzaldehyde (R01767, EC 4.1.2.10). Catalysed by (R)-mandelonitrile lyase: 116104932.
